Path2Models BMID000000140486: Folate biosynthesis
Organism: Legionella pneumophila (strain Lens)
25 reactions and 13 genes.
The model assigns no subsystems; reactions are grouped by the KEGG pathway of their KEGG reaction, so a group may be only a fragment of its pathway. Arrows are two-way because the pipeline did not curate directions.

1. dihydrofolate:NAD+ oxidoreductase, EC 1.5.1.3
   H(+) + NADH(2-) + folate ⇌ dihydrofolate(2-) + NAD(+)  (intracellular)
   Genes: lpl0353

2. 5,6,7,8-tetrahydrofolate:NAD+ oxidoreductase, EC 1.5.1.3
   H(+) + NADH(2-) + dihydrofolate(2-) ⇌ (6S)-5,6,7,8-tetrahydrofolate + NAD(+)  (intracellular)
   Genes: lpl0353

3. 5,6,7,8-tetrahydrofolate:NAD+ oxidoreductase, EC 1.5.1.3
   2 H(+) + 2 NADH(2-) + folate ⇌ (6S)-5,6,7,8-tetrahydrofolate + 2 NAD(+)  (intracellular)
   Genes: lpl0353

4. 5,6,7,8-tetrahydrofolate:NADP+ oxidoreductase, EC 1.5.1.3
   H(+) + dihydrofolate(2-) + NADPH ⇌ NADP(+) + (6S)-5,6,7,8-tetrahydrofolate  (intracellular)
   Genes: lpl0353

5. dihydrofolate:NADP+ oxidoreductase, EC 1.5.1.3
   H(+) + NADPH + folate ⇌ dihydrofolate(2-) + NADP(+)  (intracellular)
   Genes: lpl0353

6. 7,8-dihydropteroate:L-glutamate ligase (ADP-forming), EC 6.3.2.12, 6.3.2.17
   H(+) + dihydrofolate(2-) + ADP + phosphate ⇌ ATP + L-glutamate + 7,8-dihydropteroate  (intracellular)
   Genes: lpl1295

7. 2-amino-4-hydroxy-6-hydroxymethyl-7,8-dihydropteridine-diphosphate:4-aminobenzoate 2-amino-4-hydroxydihydropteridine-6-methenyltransferase, EC 2.5.1.15
   2-Amino-4-hydroxy-6-hydroxymethyl-7,8-dihydropteridine diphosphate + 4-aminobenzoate ⇌ diphosphate(3-) + 7,8-dihydropteroate  (intracellular)
   Genes: lpl2710

8. 2-amino-4-hydroxy-6-hydroxymethyl-7,8-dihydropteridine:4-aminobenzoate 2-amino-4-hydroxydihydropteridine-6-methenyltransferase, EC 2.5.1.15
   H2O + 7,8-dihydropteroate ⇌ 4-aminobenzoate + 2-amino-6-(hydroxymethyl)-7,8-dihydropteridin-4-ol  (intracellular)
   Genes: lpl2710

9. ATP:2-amino-4-hydroxy-6-hydroxymethyl-7,8-dihydropteridine 6'-pyrophosphotransferase, EC 2.7.6.3
   H(+) + 2-Amino-4-hydroxy-6-hydroxymethyl-7,8-dihydropteridine diphosphate + AMP ⇌ ATP + 2-amino-6-(hydroxymethyl)-7,8-dihydropteridin-4-ol  (intracellular)
   Genes: lpl1487

10. 2-amino-4-hydroxy-6-(D-erythro-1,2,3-trihydroxypropyl)-7,8-dihydropteridine glycolaldehyde-lyase, EC 4.1.2.25
   7,8-dihydroneopterin ⇌ glycolaldehyde + 2-amino-6-(hydroxymethyl)-7,8-dihydropteridin-4-ol  (intracellular)
   Genes: lpl2006

11. 4-amino-4-deoxychorismate pyruvate-lyase, EC 4.1.3.38
   H(+) + pyruvate + 4-aminobenzoate ⇌ 4-amino-4-deoxychorismate(1-)  (intracellular)
   Genes: lpl0629

12. chorismate:L-glutamine aminotransferase, EC 2.6.1.85
   chorismate(2-) + L-glutamine zwitterion ⇌ 4-amino-4-deoxychorismate(1-) + L-glutamate  (intracellular)
   Genes: lpl1469

13. Tetrahydrofolyl-[Glu](n):L-glutamate gamma-ligase (ADP-forming), EC 6.3.2.17
   Tetrahydrofolyl-[Glu](n) + ATP + L-glutamate ⇌ Tetrahydrofolyl-[Glu](n) + ADP + phosphate  (intracellular)
   Genes: lpl1295

14. Tetrahydrofolate:L-glutamate gamma-ligase (ADP-forming), EC 6.3.2.17
   ATP + (6S)-5,6,7,8-tetrahydrofolate + L-glutamate ⇌ a tetrahydrofolate-glutamate + ADP + phosphate  (intracellular)
   Genes: lpl1295

15. 5,6,7,8-tetrahydrofolate:NADP+ oxidoreductase, EC 1.5.1.3
   2 H(+) + 2 NADPH + folate ⇌ 2 NADP(+) + (6S)-5,6,7,8-tetrahydrofolate  (intracellular)
   Genes: lpl0353

16. 7-aminomethyl-7-carbaguanine:NADP+ oxidoreductase, EC 1.7.1.13
   3 H(+) + 7-cyano-7-deazaguanine + 2 NADPH ⇌ 7-ammoniomethyl-7-deazaguanine + 2 NADP(+)  (intracellular)
   Genes: lpl0654

17. GTP 8,9-hydrolase, EC 3.5.4.16
   H(+) + H2O + GTP ⇌ Formamidopyrimidine nucleoside triphosphate  (intracellular)
   Genes: lpl2683

18. formamidopyrimidine nucleoside triphosphate amidohydrolase, EC 3.5.4.16
   H2O + Formamidopyrimidine nucleoside triphosphate ⇌ 2 H(+) + formate + triaminopyrimidine triphosphate  (intracellular)
   Genes: lpl2683

19. 2,5-Diaminopyrimidine nucleoside triphosphate mutase, EC 3.5.4.16
   H(+) + triaminopyrimidine triphosphate ⇌ 2,5-Diamino-6-(5'-triphosphoryl-3',4'-trihydroxy-2'-oxopentyl)- amino-4-oxopyrimidine  (intracellular)
   Genes: lpl2683

20. 2-Amino-4-hydroxy-6-(erythro-1,2,3-trihydroxypropyl) dihydropteridine triphosphate hydrolase, EC 3.5.4.16
   H(+) + H2O + 7,8-dihydroneopterin 3'-triphosphate(4-) ⇌ 2,5-Diamino-6-(5'-triphosphoryl-3',4'-trihydroxy-2'-oxopentyl)- amino-4-oxopyrimidine  (intracellular)
   Genes: lpl2683

21. 7-carboxy-7-carbaguanine:ammonia ligase (ADP-forming), EC 6.3.4.20
   H(+) + H2O + 7-cyano-7-deazaguanine + ADP + phosphate ⇌ NH4(+) + ATP + 7-carboxy-7-deazaguanine  (intracellular)
   Genes: lpl2799

22. 6-carboxy-5,6,7,8-tetrahydropterin ammonia-lyase, EC 4.3.99.3
   H(+) + 6-carboxy-5,6,7,8-tetrahydropterin ⇌ NH4(+) + 7-carboxy-7-deazaguanine  (intracellular)
   Genes: lpl2019

23. 2-Amino-4-hydroxy-6-(erythro-1,2,3-trihydroxypropyl) dihydropteridine triphosphate phosphohydrolase (alkaline optimum), EC 3.1.3.1
   3 H2O + 7,8-dihydroneopterin 3'-triphosphate(4-) ⇌ 2 H(+) + 3 phosphate + 7,8-dihydroneopterin  (intracellular)
   Genes: lpl2511

24. 2-amino-4-hydroxy-6-(erythro-1,2,3-trihydroxypropyl) dihydropteridine triphosphate lyase, EC 4.2.3.12
   H(+) + triphosphate(4-) + 6-pyruvoyl-5,6,7,8-tetrahydropterin ⇌ H(+) + 7,8-dihydroneopterin 3'-triphosphate(4-)  (intracellular)
   Genes: lpl2777

25. 7,8-dihydroneopterin 3'-triphosphate acetaldehyde-lyase (6-carboxy-5,6,7,8-tetrahydropterin and triphosphate-forming), EC 4.1.2.50
   H(+) + H2O + 7,8-dihydroneopterin 3'-triphosphate(4-) ⇌ 2 H(+) + 6-carboxy-5,6,7,8-tetrahydropterin + triphosphate(4-) + acetaldehyde  (intracellular)
   Genes: lpl2777

Genes: lpl0353, lpl1469, lpl0629, lpl1295, lpl2710, lpl1487, lpl2006, lpl2683, lpl2511, lpl2777, lpl2019, lpl2799, lpl0654